One subsystem of AGORA2 Streptococcus agalactiae GB00535, a genome-scale metabolic model of Streptococcus agalactiae GB00535, version 2.01: 18 reactions and 27 genes.

1. 1-Pyrroline-4-hydroxy-2-carboxylate aminohydrolase (decyclizing), EC 3.5.4.22
   1-Pyrroline-4-hydroxy-2-carboxylate + H2O + H+ <-> 2,5-Dioxopentanoate + Ammonium  (cytosol)
   Genes: SAG0325_RS116525
   MetaNetX MNXR93752

2. 5-deoxyadenosine nuclosidase
   5-Deoxyadenosine + H2O -> 5-deoxyribose + Adenine  (cytosol)

3. Adenosylmethionine Decarboxylase, EC 4.1.1.50
   S-Adenosyl-L-methionine + H+ -> S-Adenosylmethioninamine + CO2  (cytosol)
   Rhea 15984; KEGG R00178; MetaNetX MNXR95455

4. L-Arginine:glycine amidinotransferase
   4-Aminobutanoate + L-arginine <-> 4-Guanidinobutanoate + Ornithine  (cytosol)
   Genes: SAG0325_RS113700 or fsa [WP_000873297.1] or SAG0325_RS117915 or SAG0325_RS113335

5. ornithine transaminase, EC 2.6.1.13
   2-Oxoglutarate + Ornithine -> L-Glutamate 5-semialdehyde + L-glutamate  (cytosol)
   MetaNetX MNXR32050

6. glutamate 5-kinase, EC 2.7.2.11
   ATP + L-glutamate -> ADP + L-Glutamate 5-phosphate  (cytosol)
   Genes: 1154916.3.475.peg
   MetaNetX MNXR32778

7. Arginine deiminase, EC 3.5.3.6
   L-arginine + H2O -> L-citrulline + Ammonium  (cytosol)
   Genes: (SAG0325_RS114925 or WP_000194840.1) or (WP_000194840.1 or SAG0325_RS114925)
   MetaNetX MNXR81722

8. Carbamate kinase, EC 2.7.2.2
   ATP + CO2 + Ammonium <-> ADP + Carbamoyl phosphate + 2 H+  (cytosol)
   Genes: SAG0325_RS114630 or arcC [WP_001074357.1] or WP_000237846.1 or SAG0325_RS114940
   MetaNetX MNXR81878

9. N-acetylornithine carbamoyltransferase, EC 2.1.3.9
   N(2)-acetyl-L-ornithine + Carbamoyl phosphate -> N-Acetyl-L-citrulline + phosphate  (cytosol)
   Genes: SAG0325_RS118170 or QOR44_RS01290 [WP_001203821.1] or tkt [WP_000141866.1] or WP_000141743.1 or SAG0325_RS113330 or QOR44_RS01285 [WP_000203489.1]
   MetaNetX MNXR8742

10. Creatinine iminohydrolase
   creatinine + H2O + H+ <-> N-Methylhydantoin + Ammonium  (cytosol)
   Genes: SAG0325_RS116520

11. L-Erythro-4-Hydroxyglutamate:2-Oxoglutarate Aminotransferase, EC 2.6.1.1
   2-Oxoglutarate + erythro-4-hydroxy-L-glutamate(1-) -> 4-hydroxy-2-oxoglutarate(2-) + L-glutamate  (cytosol)
   Genes: SAG0325_RS116920 or QOR44_RS02875 [WP_000221826.1]
   MetaNetX MNXR33771

12. 2-dehydro-3-deoxy-phosphogluconate aldolase, EC 4.1.2.14
   4-hydroxy-2-oxoglutarate(2-) <-> glyoxylate + Pyruvate  (cytosol)
   Genes: (SAG0325_RS116750 and SAG0325_RS116750) or SAG0325_RS116750
   MetaNetX MNXR1487

13. gamma-glutamyl-gamma aminobutyric acid dehydrogenase, EC 1.2.1.-
   gamma-glutamyl-gamma-butyraldehyde + H2O + NADP+ <-> gamma-glutamyl-gamma aminobutyric acid + 2 H+ + NADPH  (cytosol)
   Genes: SAG0325_RS111055 or WP_000542450.1
   MetaNetX MNXR2598

14. Gamma-glutamyl-gamma aminobutyric acid dehydrogenase, NAD, EC 1.2.1.-
   gamma-glutamyl-gamma-butyraldehyde + H2O + NAD+ <-> gamma-glutamyl-gamma aminobutyric acid + 2 H+ + NADH  (cytosol)
   Genes: SAG0325_RS111055 or WP_000542450.1
   MetaNetX MNXR85589

15. methylthioadenosine nucleosidase, EC 3.2.2.16
   5-Methylthioadenosine + H2O -> 5-Methylthio-D-ribose + Adenine  (cytosol)
   Genes: SAG0325_RS115145 and SAG0325_RS115145
   MetaNetX MNXR3638

16. L-ProlineNADP+ 5-oxidoreductase, EC 1.5.1.2
   NADP+ + L-proline <-> 1-Pyrroline-5-carboxylate + 2 H+ + NADPH  (cytosol)
   Genes: SAG0325_RS118590 or WP_001865901.1
   MetaNetX MNXR7299

17. L-ProlineNAD+ 5-Oxidoreductase, EC 1.5.1.2, 1.5.99.8
   NAD+ + L-proline -> 1-Pyrroline-5-carboxylate + 2 H+ + NADH  (cytosol)
   Genes: WP_001865901.1 or SAG0325_RS118590
   Rhea 14108; KEGG R01248; MetaNetX MNXR102303

18. Succinylarginine dihydrolase, EC 2.6.1.69
   2 H2O + 2 H+ + N2-Succinyl-L-arginine -> CO2 + 2 Ammonium + N2-Succinyl-L-ornithine  (cytosol)
   Genes: SAG0325_RS114925 or WP_000194840.1
   MetaNetX MNXR84149

Genes: SAG0325_RS116525, SAG0325_RS118170, QOR44_RS01290, tkt, WP_000141743.1, SAG0325_RS113330, QOR44_RS01285, SAG0325_RS113700, fsa, SAG0325_RS117915, SAG0325_RS113335, SAG0325_RS114925, WP_000194840.1, SAG0325_RS114630, arcC, WP_000237846.1, SAG0325_RS114940, SAG0325_RS116520, SAG0325_RS116750, SAG0325_RS116920, QOR44_RS02875, SAG0325_RS111055, WP_000542450.1, 1154916.3.475.peg, SAG0325_RS115145, SAG0325_RS118590, WP_001865901.1

Subsystem: Arginine and proline metabolism